Cardiolipin Biosynthesis CL(16:0/18:1(9Z)/20:4(5Z,8Z,11Z,14Z)/18:4(6Z,9Z,12Z,15Z)) (SMP0637160)

Organism: Rattus norvegicus
Category: Metabolite Pathway / Metabolic
Propagated by homology from SMP020628

Description:
Cardiolipin (CL) is an important component of the inner mitochondrial membrane where it constitutes about 20% of the total lipid composition. It is essential for the optimal function of numerous enzymes that are involved in mitochondrial energy metabolism (Wikipedia). Cardiolipin biosynthesis occurs mainly in the mitochondria, but there also exists an alternative synthesis route for CDP-diacylglycerol that takes place in the endoplasmic reticulum. This second route may supplement this pathway. All membrane-localized enzymes are coloured dark green in the image. First, dihydroxyacetone phosphate (or glycerone phosphate) from glycolysis is used by the cytosolic enzyme glycerol-3-phosphate dehydrogenase [NAD(+)] to synthesize sn-glycerol 3-phosphate. Second, the mitochondrial outer membrane enzyme glycerol-3-phosphate acyltransferase esterifies an acyl-group to the sn-1 position of sn-glycerol 3-phosphate to form 1-acyl-sn-glycerol 3-phosphate (lysophosphatidic acid or LPA). Third, the enzyme 1-acyl-sn-glycerol-3-phosphate acyltransferase converts LPA into phosphatidic acid (PA or 1,2-diacyl-sn-glycerol 3-phosphate) by esterifying an acyl-group to the sn-2 position of the glycerol backbone. PA is then transferred to the inner mitochondrial membrane to continue cardiolipin synthesis. Fourth, magnesium-dependent phosphatidate cytidylyltransferase catalyzes the conversion of PA into CDP-diacylglycerol. Fifth, CDP-diacylglycerol--glycerol-3-phosphate 3-phosphatidyltransferase synthesizes phosphatidylglycerophosphate (PGP). Sixth, phosphatidylglycerophosphatase and protein-tyrosine phosphatase dephosphorylates PGP to form phosphatidylglycerol (PG). Last, cardiolipin synthase catalyzes the synthesis of cardiolipin by transferring a phosphatidyl group from a second CDP-diacylglycerol to PG. It requires a divalent metal cation cofactor.

References:
PMID 15057822, PMID 22673903, PMID 15489334, PMID 15632090